Enterobacter_3 (cgj-tang/MAMBO_MCMC_run): Aminobenzoate degradation
Organism: Enterobacter sp. 638
3 reactions and 4 genes.
The model file names no subsystems; reactions are grouped by the subsystem or pathway that their identifiers have in BiGG, VMH, KEGG or MetaCyc, so a group may be only a fragment of its pathway.

- H2O + Benzamide -> NH3 + Benzoate in the cytosol_0. Acylamide aminohydrolase (EC 3.5.1.4), encoded by (fig|399742.10.peg.890) or (fig|399742.10.peg.1297).
- H2O + 4-Nitrophenyl phosphate -> Phosphate + PNP in the cytosol_0. 4-Nitrophenyl phosphate phosphohydrolase (EC 3.1.3.1, 3.1.3.2, 3.1.3.41), encoded by fig|399742.10.peg.988.
- H+ + 4-Hydroxybenzoate <-> CO2 + Phenol in the cytosol_0. 4 hydroxybenzoate carboxy lyase phenol forming (EC 4.1.1.61), encoded by fig|399742.10.peg.474.